Zeatin biosynthesis in Buchnera aphidicola subsp. Cinara cedri (strain Cc)
Subsystem of Path2Models BMID000000141025, a genome-scale metabolic model of Buchnera aphidicola subsp. Cinara cedri (strain Cc). It holds 1 reaction and 1 gene.
The model assigns no subsystems; reactions are grouped by the KEGG pathway of their KEGG reaction, so a group may be only a fragment of its pathway. Arrows are two-way because the pipeline did not curate directions.

reaction | equation | compartment | EC | gene rule | PMID
MNXR59223_i: delta2-isopentenyl-diphosphate:tRNA isopentenyltransferase | Dimethylallyl diphosphate + polynucleotide ⇌ diphosphate(3-) + tRNA containing 6-isopentenyladenosine | intracellular | 2.5.1.75, 2.5.1.8 | BCc_371 | -